Ubiquinone and other terpenoid-quinone biosynthesis in Tyzzerella nov ERR171258
Subsystem of AGORA2 Tyzzerella nov ERR171258, a genome-scale metabolic model of Tyzzerella nov ERR171258, version 2.01. It holds 13 reactions.

- chorismate => 4-hydroxybenzoate + Pyruvate in the cytosol. Chorismate pyruvate lyase (EC 4.1.3.40), no gene assigned. MetaNetX MNXR1161.
- 4-hydroxybenzoate + all-trans-Octaprenyl diphosphate => 3-Octaprenyl-4-hydroxybenzoate + Diphosphate in the cytosol. Hydroxybenzoate octaprenyltransferase (EC 2.5.1.39), no gene assigned. MetaNetX MNXR55621.
- 3-Octaprenyl-4-hydroxybenzoate + H+ => 2-Octaprenylphenol + CO2 in the cytosol. Octaprenyl-hydroxybenzoate decarboxylase (EC 4.1.1.-), no gene assigned. MetaNetX MNXR3978.
- 2-Octaprenylphenol + 2 ATP + 3 H2O + NAD+ => 2-Octaprenyl-6-hydroxyphenol + 2 ADP + 3 H+ + NADH + 2 phosphate in the cytosol. 2-Octaprenylphenol hydroxylase (anaerobic), no gene assigned. MetaNetX MNXR3981.
- 2-Octaprenyl-6-hydroxyphenol + S-Adenosyl-L-methionine => 2-Octaprenyl-6-methoxyphenol + S-Adenosyl-L-homocysteine + H+ in the cytosol. 2-octaprenyl-6-hydroxyphenol methylase (EC 2.1.1.222, 2.1.1.64), no gene assigned. MetaNetX MNXR3953.
- 2-Octaprenyl-6-methoxyphenol + 2 ATP + 3 H2O + NAD+ => 2-Octaprenyl-6-methoxy-1,4-benzoquinol + 2 ADP + 3 H+ + NADH + 2 phosphate in the cytosol. 2-octaprenyl-6-methoxyphenol hydroxylase (anaerobic) (EC 1.14.13.-), no gene assigned.
- 2-Octaprenyl-6-methoxy-1,4-benzoquinol + S-Adenosyl-L-methionine => 2-Octaprenyl-3-methyl-6-methoxy- 1,4-benzoquinol + S-Adenosyl-L-homocysteine + H+ in the cytosol. 2-Octaprenyl-6-methoxy-benzoquinol methylase (EC 2.1.1.201), no gene assigned. MetaNetX MNXR69584.
- 2-Octaprenyl-3-methyl-6-methoxy- 1,4-benzoquinol + 2 ATP + 3 H2O + NAD+ => 2-Octaprenyl-3-methyl-5-hydroxy-6-methoxy-1,4-benzoquinol + 2 ADP + 3 H+ + NADH + 2 phosphate in the cytosol. 2-Octaprenyl-3-methyl-6-methoxy-1,4-benzoquinol hydroxylase (anaerobic) (EC 1.14.13.-), no gene assigned. MetaNetX MNXR69587.
- 2-Octaprenyl-3-methyl-5-hydroxy-6-methoxy-1,4-benzoquinol + S-Adenosyl-L-methionine => S-Adenosyl-L-homocysteine + H+ + Ubiquinol-8 in the cytosol. 3-Dimethylubiquinonol 3-methyltransferase (EC 2.1.1.64), no gene assigned. MetaNetX MNXR1632.
- S-Adenosyl-L-homocysteine + H+ + Menaquinone 7 => 2-Demethylmenaquinone 7 + S-Adenosyl-L-methionine in the cytosol. S-adenosylmethione:2-demthylmenaquinone methyltransferase (menaquinone 7), reversed (EC 2.1.1.163), no gene assigned. MetaNetX MNXR81103.
- 2-Demethylmenaquinone 7 + CO2 + NADH + Diphosphate => 1,4-Dihydroxy-2-naphthoate + all-trans-Heptaprenyl diphosphate + NAD+ in the cytosol. 1,4-dihydroxy-2-naphthoate polyprenyltransferase (EC 2.5.1.74), no gene assigned. MetaNetX MNXR79883.
- 1,4-Dihydroxy-2-naphthoate + H+ + all-trans-Octaprenyl diphosphate => 2-Demethylmenaquinol 8 + CO2 + Diphosphate in the cytosol. 1,4-dihydroxy-2-naphthoate octaprenyltransferase (EC 2.5.1.74), no gene assigned. MetaNetX MNXR55224.
- 2-Demethylmenaquinone 8 + S-Adenosyl-L-methionine => S-Adenosyl-L-homocysteine + H+ + Menaquinone 8 in the cytosol. S-adenosylmethione:2-demthylmenaquinone methyltransferase (menaquinone 8), no gene assigned.